model_Lplantarum_diamond_auto (BioSystemsUM/merlinv4_paper): Arginine biosynthesis
Organism: Lactiplantibacillus plantarum WCFS1
12 reactions and 28 genes.

1. LysW-L-ornithine + H2O <=> L-Ornithine + alpha-Aminoadipate carrier protein LysW (R10933__in), EC 3.5.1.132
   H2O + LysW-L-ornithine <-> alpha-Aminoadipate carrier protein LysW + L-Ornithine  (inside)
   Genes: lp_0488

2. Carbamoyl phosphate + L-Ornithine <=> Orthophosphate + L-Citrulline (R01398__in), EC 2.1.3.3
   Carbamoyl phosphate + L-Ornithine <-> L-Citrulline + Orthophosphate  (inside)
   Genes: lp_0532

3. ATP + L-Citrulline + L-Aspartate <=> AMP + Diphosphate + N-(L-Arginino)succinate (R01954__in), EC 6.3.4.5
   L-Aspartate + ATP + L-Citrulline <-> Diphosphate + AMP + N-(L-Arginino)succinate  (inside)
   Genes: lp_0775

4. N-(L-Arginino)succinate <=> Fumarate + L-Arginine (R01086__in), EC 4.3.2.1
   N-(L-Arginino)succinate <-> L-Arginine + Fumarate  (inside)
   Genes: lp_0776

5. ATP + N-Acetyl-L-glutamate <=> ADP + N-Acetyl-L-glutamate 5-phosphate (R02649__in), EC 2.7.2.8
   N-Acetyl-L-glutamate + ATP <-> ADP + N-Acetyl-L-glutamate 5-phosphate  (inside)
   Genes: lp_0530

6. N-Acetyl-L-glutamate 5-semialdehyde + Orthophosphate + NADP+ <=> N-Acetyl-L-glutamate 5-phosphate + NADPH + H+ (R03443__in), EC 1.2.1.38
   NADP+ + Orthophosphate + N-Acetyl-L-glutamate 5-semialdehyde <-> H+ + NADPH + N-Acetyl-L-glutamate 5-phosphate  (inside)
   Genes: lp_0487 or lp_0528

7. L-Glutamate + NAD+ + H2O <=> 2-Oxoglutarate + Ammonia + NADH + H+ (R00243__in), EC 1.4.1.2, 1.4.1.3, 1.4.1.14
   L-Glutamate + H2O + NAD+ <-> H+ + Ammonia + NADH + 2-Oxoglutarate  (inside)
   Genes: lp_1169

8. L-Glutamate + NADP+ + H2O <=> 2-Oxoglutarate + Ammonia + NADPH + H+ (R00248__in), EC 1.4.1.4, 1.4.1.3, 1.4.1.13
   L-Glutamate + H2O + NADP+ <-> H+ + Ammonia + NADPH + 2-Oxoglutarate  (inside)
   Genes: lp_1169

9. L-Aspartate + 2-Oxoglutarate <=> Oxaloacetate + L-Glutamate (R00355__in), EC 2.6.1.1
   L-Aspartate + 2-Oxoglutarate <-> L-Glutamate + Oxaloacetate  (inside)
   Genes: lp_1410

10. L-Glutamine + H2O <=> L-Glutamate + Ammonia (R00256__in), EC 4.3.3.6, 6.3.5.13, 1.4.1.14, 1.4.1.13, 3.5.1.2, 4.3.2.10, 6.3.4.2, 1.4.7.1, 3.5.1.38, 6.3.5.2, 6.3.5.5, 6.3.5.4
   H2O + L-Glutamine <-> L-Glutamate + Ammonia  (inside)
   Genes: lp_2382 or lp_2725 or lp_2557 or lp_2700 or lp_2380 or lp_2554 or lp_0296 or lp_0526 or lp_0914 or lp_2557 or lp_1784 or lp_0980 or lp_2382 or lp_0481 or lp_3085 or lp_1783 or lp_2701 or lp_0527

11. N-Acetylornithine + 2-Oxoglutarate <=> N-Acetyl-L-glutamate 5-semialdehyde + L-Glutamate (R02283__in), EC 2.6.1.11
   N-Acetylornithine + 2-Oxoglutarate <-> L-Glutamate + N-Acetyl-L-glutamate 5-semialdehyde  (inside)
   Genes: lp_1721 or lp_0531

12. ATP + L-Glutamate + Ammonia <=> ADP + Orthophosphate + L-Glutamine (R00253__in), EC 6.3.1.2
   L-Glutamate + Ammonia + ATP <-> ADP + Orthophosphate + L-Glutamine  (inside)
   Genes: lp_1581